Lipopolysaccharide Biosynthesis / Recycling in an organism or community that the file does not name
Subsystem of NT5040 (franciscozorrilla/melanie_screen_GEMs), a genome-scale metabolic model of an organism or community that the file does not name. It holds 77 reactions and 11 genes.
The model file names no subsystems; reactions are grouped by the subsystem or pathway that their identifiers have in BiGG, VMH, KEGG or MetaCyc, so a group may be only a fragment of its pathway.

- ATP [cytosol] + H2O [cytosol] + KDO(2)-lipid IV(A) [periplasm] → ADP [cytosol] + H+ [cytosol] + Phosphate [cytosol] + KDO(2)-lipid IV(A) [extracellular space]. KDO(2)-lipid IV A transport via ABC system (periplasm to extracellular), encoded by NZ_DS499549_1_55.
- D-Arabinose 5-phosphate + H2O + Phosphoenolpyruvate → 3-Deoxy-D-manno-octulosonate 8-phosphate + Phosphate in the cytosol. 3-deoxy -D-manno-octulosonic -acid 8-phosphate synthase (EC 2.5.1.55), no gene assigned.
- H2O + 3-Deoxy-D-manno-octulosonate 8-phosphate → 3-Deoxy-D-manno-2-octulosonate + Phosphate in the cytosol. 3-deoxy-manno-octulosonate-8-phosphatase (EC 3.1.3.45), no gene assigned.
- CTP + 3-Deoxy-D-manno-2-octulosonate → CMP-3-deoxy-D-manno-octulosonate + Diphosphate in the cytosol. 3-deoxy-manno-octulosonate cytidylyltransferase (EC 2.7.7.38), encoded by NZ_DS499551_1_218.
- CMP-3-deoxy-D-manno-octulosonate + 2,3,2'3'-Tetrakis(beta-hydroxymyristoyl)-D-glucosaminyl-1,6-beta-D-glucosamine 1,4'-bisphosphate → CMP + H+ + KDO-lipid IV(A) in the cytosol. 3-deoxy-D-manno-octulosonic acid transferase (EC 2.4.99.12), no gene assigned.
- CMP-3-deoxy-D-manno-octulosonate + KDO-lipid IV(A) → CMP + H+ + KDO(2)-lipid IV(A) in the cytosol. 3-deoxy-D-manno-octulosonic acid transferase (EC 2.4.99.13), no gene assigned.
- Dodecanoyl-ACP (n-C12:0ACP) + KDO(2)-lipid IV(A) → Acyl carrier protein + KDO(2)-lipid IV(A) with laurate in the cytosol. Endotoxin Synthesis (lauroyl transferase) (EC 2.3.1.241), no gene assigned.
- (R)-3-Hydroxytetradecanoyl-[acyl-carrier protein] + UDP-N-acetyl-D-glucosamine ⇌ Acyl carrier protein + UDP-3-O-(3-hydroxytetradecanoyl)-N-acetylglucosamine in the cytosol. UDP-N-acetylglucosamine acyltransferase (EC 2.3.1.129), encoded by NZ_DS499546_1_50.
- (R)-3-Hydroxytetradecanoyl-[acyl-carrier protein] + UDP-2-N-acetylglucose-2,3-diamine ⇌ Acyl carrier protein + H+ + UDP-3-N-(3-hydroxytetradecanoyl)-2-N-acetylglucosediamine in the cytosol. UDP-2-N-acetylglucose-2,3-diamine acyltransferase, no gene assigned.
- H2O + UDP-3-N-(3-hydroxytetradecanoyl)-2-N-acetylglucosediamine → Acetate + UDP-3-N-(3-hydroxytetradecanoyl)-glucose-2,3-diamine in the cytosol. UDP-3-N-2-N-acetylglucosediamine deacetylase, no gene assigned.
- (R)-3-Hydroxytetradecanoyl-[acyl-carrier protein] + UDP-3-N-(3-hydroxytetradecanoyl)-glucose-2,3-diamine → Acyl carrier protein + H+ + UDP-2,3-bis(3-hydroxytetradecanoyl)glucosediamine in the cytosol. UDP-3-N-(3-hydroxymyristoyl)glucosediamine 2-N-acyltransferase, no gene assigned.
- 2,3-Bis(3-hydroxytetradecanoyl)-beta-D-glucosediamine 1-phosphate + UDP-2,3-bis(3-hydroxytetradecanoyl)glucosediamine → H+ + UDP + Lipid A Disaccharide (glucosediaminyl) in the cytosol. Lipid A disaccaride synthase (glucosediaminyl), no gene assigned.
- ATP + Lipid A Disaccharide (glucosediaminyl) → ADP + H+ + 2,3,2'3'-Tetrakis(beta-hydroxymyristoyl)-D-glucosaminyl-1,6-beta-D-glucosediaminyl 1,4'-bisphosphate in the cytosol. Tetraacyldisaccharide 4'kinase (glucosediaminyl), no gene assigned.
- CMP-3-deoxy-D-manno-octulosonate + 2,3,2'3'-Tetrakis(beta-hydroxymyristoyl)-D-glucosaminyl-1,6-beta-D-glucosediaminyl 1,4'-bisphosphate → CMP + H+ + KDO-lipid IV(A) (glucosediaminyl) in the cytosol. 3-deoxy-D-manno-octulosonic acid transferase (glucosediaminyl), no gene assigned.
- CMP-3-deoxy-D-manno-octulosonate + KDO-lipid IV(A) (glucosediaminyl) → CMP + H+ + KDO(2)-lipid IV(A) (glucosediaminyl) in the cytosol. 3-deoxy-D-manno-octulosonic acid transferase (glucosediaminyl), no gene assigned.
- Dodecanoyl-ACP (n-C12:0ACP) + KDO(2)-lipid IV(A) (glucosediaminyl) → Acyl carrier protein + KDO(2)-lipid IV(A) with laurate (glucosediaminyl) in the cytosol. Endotoxin Synthesis (lauroyl transferase) (glucosediaminyl), no gene assigned.
- Myristoyl-ACP (n-C14:0ACP) + KDO(2)-lipid IV(A) with laurate (glucosediaminyl) → Acyl carrier protein + KDO(2)-lipid (A) (glucosediaminyl) in the cytosol. Endotoxin Synthesis (myristoyl transferase) (glucosediaminyl), no gene assigned.
- ADP-L-glycero-D-manno-heptose + KDO(2)-lipid (A) (glucosediaminyl) → ADP + H+ + Heptosyl-kdo2-lipidA (glucosediaminyl) in the cytosol. Heptosyltransferase I (LPS core synthesis) (glucosediaminyl), no gene assigned.
- ADP-L-glycero-D-manno-heptose + Heptosyl-kdo2-lipidA (glucosediaminyl) → ADP + H+ + Heptosyl-heptosyl-kdo2-lipidA (glucosediaminyl) in the cytosol. Heptosyltransferase II (LPS core synthesis) (glucosediaminyl), no gene assigned.
- UDPglucose + Heptosyl-heptosyl-kdo2-lipidA (glucosediaminyl) → H+ + UDP + Glucosyl-heptosyl-heptosyl-kdo2-lipidA (glucosediamine) in the cytosol. Glucosyltransferase (LPS core synthesis) (glucosediamine) (glucosyl-(1->4Hep1)-heptosyl-(1->3)-heptosyl-(1->5)-kdo2-lipidA), no gene assigned.
- ADP-L-glycero-D-manno-heptose + Glucosyl-heptosyl-heptosyl-kdo2-lipidA (glucosediamine) → ADP + H+ + Heptosyl-glucosyl-heptosyl-heptosyl-kdo2-lipidA (glucosediamine) in the cytosol. Heptosyltransferase (LPS core synthesis) (glucosediamine) (heptosyl-(1->3Hep2)-glucosyl-(1->4Hep1)-heptosyl-(1->3)-heptosyl-(1->5)-kdo2-lipidA), no gene assigned.
- ATP [cytosol] + H2O [cytosol] + Heptosyl-glucosyl-heptosyl-heptosyl-kdo2-lipidA (glucosediamine) [cytosol] → ADP [cytosol] + H+ [cytosol] + Phosphate [cytosol] + Heptosyl-glucosyl-heptosyl-heptosyl-kdo2-lipidA (glucosediamine) [periplasm]. Geobacter metallireucens modelified lipid A transport via ABC system (periplasm), encoded by NZ_DS499549_1_64.
- Undecaprenyl phosphate-4-amino-4-deoxy-L-arabinose + Heptosyl-glucosyl-heptosyl-heptosyl-kdo2-lipidA (glucosediamine) → Undecaprenyl phosphate + 4-Amino-4-deoxy-L-arabinose modified core oligosaccharide lipid A (G. metallireducens, variant 2) in the periplasm. 4-amino-4-deoxy-L-arabinotransferase (LPS lipid A modification, periplasmic face of membrane)), no gene assigned.
- ATP [cytosol] + H2O [cytosol] + 4-Amino-4-deoxy-L-arabinose modified core oligosaccharide lipid A (G. metallireducens, variant 2) [periplasm] → ADP [cytosol] + H+ [cytosol] + Phosphate [cytosol] + 4-Amino-4-deoxy-L-arabinose modified core oligosaccharide lipid A (G. metallireducens, variant 2) [extracellular space]. G. metallireducens core lipid A transport via ABC system (periplasm to extracellular), no gene assigned.
- Undecaprenyl phosphate [periplasm] → Undecaprenyl phosphate [cytosol]. Undecaprenyl phosphate transport (cytoplasm to periplasm), no gene assigned.
- Undecaprenyl phosphate + UDPgalactose → UMP + Undecaprenyl-diphosphate-galactose in the cytosol. Galactosyltransferase LPS O antigen biosynthesis, no gene assigned.
- DTDP-L-rhamnose + Undecaprenyl-diphosphate-galactose → DTDP + H+ + Undecaprenyl-diphosphate-galactose-rhamnose in the cytosol. Rhamnosyl transferase LPS O antigen biosynthesis, no gene assigned.
- GDP-D-mannose + Undecaprenyl-diphosphate-galactose-rhamnose → GDP + H+ + Undecaprenyl-diphosphate-galactose-rhamnose-mannose in the cytosol. Mannosyl transferase LPS O antigen biosynthesis, no gene assigned.
- Undecaprenyl-diphosphate-galactose-rhamnose-mannose + CDP-abequose → CDP + H+ + Undecaprenyl diphosphate galactose-rhamnose-mannose-abequose in the cytosol. Abequosyl transferase LPS O antigen biosynthesis, no gene assigned.
- Undecaprenyl phosphate + Uridine 5''-diphospho-{beta}-4-deoxy-4-formamido-L-arabinose → Undecaprenyl phosphate-4-amino-4-formyl-L-arabinose + UDP in the cytosol. Undecaprenyl phosphate-L-Ara4FN transferase, encoded by NZ_DS499546_1_73.
- H2O + Undecaprenyl phosphate-4-amino-4-formyl-L-arabinose → Formate + Undecaprenyl phosphate-4-amino-4-deoxy-L-arabinose in the cytosol. Undecaprenyl phosphate-L-Ara4FN formylase, no gene assigned.
- Undecaprenyl phosphate-4-amino-4-deoxy-L-arabinose [cytosol] → Undecaprenyl phosphate-4-amino-4-deoxy-L-arabinose [periplasm]. Transport (cytoplasm to periplasm), no gene assigned.
- Undecaprenyl phosphate-4-amino-4-deoxy-L-arabinose + Heptosyl-glucosyl-heptosyl-heptosyl-kdo2-lipidA → Undecaprenyl phosphate + 4-Amino-4-deoxy-L-arabinose modified core oligosaccharide lipid A (G. metallireducens, variant 1) in the periplasm. 4-amino-4-deoxy-L-arabinotransferase (LPS lipid A modification, periplasmic face of membrane)), no gene assigned.
- ATP [cytosol] + H2O [cytosol] + 4-Amino-4-deoxy-L-arabinose modified core oligosaccharide lipid A (G. metallireducens, variant 1) [periplasm] → ADP [cytosol] + H+ [cytosol] + Phosphate [cytosol] + 4-Amino-4-deoxy-L-arabinose modified core oligosaccharide lipid A (G. metallireducens, variant 1) [extracellular space]. G. metallireducens core lipid A transport via ABC system (periplasm to extracellular), no gene assigned.
- H2O + UDP-2,3-bis(3-hydroxytetradecanoyl)glucosediamine → 2 H+ + UMP + 2,3-Bis(3-hydroxytetradecanoyl)-beta-D-glucosediamine 1-phosphate in the cytosol. UDP-N-2,N-3-di-(3-hydroxyacyl)glucosediamine pyrophosphatase, no gene assigned.
- H2O + UDP-3-O-(3-hydroxytetradecanoyl)-N-acetylglucosamine → Acetate + UDP-3-O-(3-hydroxytetradecanoyl)-D-glucosamine in the cytosol. UDP-3-O-acetylglucosamine deacetylase (EC 3.5.1.108), no gene assigned.
- (R)-3-Hydroxytetradecanoyl-[acyl-carrier protein] + UDP-3-O-(3-hydroxytetradecanoyl)-D-glucosamine → Acyl carrier protein + H+ + UDP-2,3-bis(3-hydroxytetradecanoyl)glucosamine in the cytosol. UDP-3-O-(3-hydroxymyristoyl)glucosamine acyltransferase (EC 2.3.1.191), no gene assigned.
- 2,3-Bis(3-hydroxytetradecanoyl)-beta-D-glucosaminyl 1-phosphate + UDP-2,3-bis(3-hydroxytetradecanoyl)glucosamine → H+ + Lipid A Disaccharide + UDP in the cytosol. Lipid A disaccaride synthase (EC 2.4.1.182), no gene assigned.
- ATP + Lipid A Disaccharide → ADP + H+ + 2,3,2'3'-Tetrakis(beta-hydroxymyristoyl)-D-glucosaminyl-1,6-beta-D-glucosamine 1,4'-bisphosphate in the cytosol. Tetraacyldisaccharide 4'kinase (EC 2.7.1.130), no gene assigned.
- H2O + UDP-2,3-bis(3-hydroxytetradecanoyl)glucosamine → 2 H+ + 2,3-Bis(3-hydroxytetradecanoyl)-beta-D-glucosaminyl 1-phosphate + UMP in the cytosol. UDP-sugar hydrolase (EC 3.6.1.54), no gene assigned.
- KDO(2)-lipid IV(A) with laurate + Myristoyl-ACP (n-C14:0ACP) → Acyl carrier protein + KDO(2)-lipid (A) in the cytosol. Endotoxin Synthesis (myristoyl transferase) (EC 2.3.1.243), no gene assigned.
- ADP-L-glycero-D-manno-heptose + KDO(2)-lipid (A) → ADP + H+ + Heptosyl-kdo2-lipidA in the cytosol. Heptosyltransferase I (LPS core synthesis) (EC 2.4), no gene assigned.
- ADP-L-glycero-D-manno-heptose + Heptosyl-kdo2-lipidA → ADP + H+ + Heptosyl-heptosyl-kdo2-lipidA in the cytosol. Heptosyltransferase II (LPS core synthesis) (EC 2), no gene assigned.
- Heptosyl-heptosyl-kdo2-lipidA + UDPglucose → H+ + UDP + Glucosyl-heptosyl-heptosyl-kdo2-lipidA in the cytosol. Glucosyltransferase (LPS core synthesis) (glucosyl-(1->4Hep1)-heptosyl-(1->3)-heptosyl-(1->5)-kdo2-lipidA), no gene assigned.
- ADP-L-glycero-D-manno-heptose + Glucosyl-heptosyl-heptosyl-kdo2-lipidA → ADP + H+ + Heptosyl-glucosyl-heptosyl-heptosyl-kdo2-lipidA in the cytosol. Heptosyltransferase (LPS core synthesis) (heptosyl-(1->3Hep2)-glucosyl-(1->4Hep1)-heptosyl-(1->3)-heptosyl-(1->5)-kdo2-lipidA), no gene assigned.
- ATP [cytosol] + H2O [cytosol] + Heptosyl-glucosyl-heptosyl-heptosyl-kdo2-lipidA [cytosol] → ADP [cytosol] + H+ [cytosol] + Phosphate [cytosol] + Heptosyl-glucosyl-heptosyl-heptosyl-kdo2-lipidA [periplasm]. Geobacter metallireucens modelified lipid A transport via ABC system (periplasm), encoded by NZ_DS499549_1_64.
- ATP + Heptosyl-heptosyl-kdo2-lipidA → ADP + H+ + Phospho-heptosyl-heptosyl-kdo2-lipidA in the cytosol. LPS heptose kinase I (LPS core synthesis), no gene assigned.
- ADP-L-glycero-D-manno-heptose + Phospho-heptosyl-heptosyl-kdo2-lipidA → ADP + H+ + Heptosyl-phospho-heptosyl-heptosyl-kdo2-lipidA in the cytosol. Heptosyltransferase III (LPS core synthesis), no gene assigned.
- ATP + Heptosyl-phospho-heptosyl-heptosyl-kdo2-lipidA → ADP + H+ + Phospho-heptosyl-phospho-heptosyl-heptosyl-kdo2-lipidA in the cytosol. LPS heptose kinase II (LPS core synthesis), no gene assigned.
- CMP-3-deoxy-D-manno-octulosonate + Phospho-heptosyl-phospho-heptosyl-heptosyl-kdo2-lipidA → CMP + H+ + Kdo-phospho-heptosyl-phospho-heptosyl-heptosyl-kdo2-lipidA in the cytosol. 3-deoxy-D-manno-octulosonic acid transferase III (LPS core biosynthesis), no gene assigned.
- DTDP-L-rhamnose + Kdo-phospho-heptosyl-phospho-heptosyl-heptosyl-kdo2-lipidA → DTDP + H+ + Inner core oligosaccharide lipid A (E coli) in the cytosol. Rhamnosyltransferase I (LPS core biosynthesis), no gene assigned.
- Inner core oligosaccharide lipid A (E coli) + UDPglucose → Glucosyl-inner core oligosaccharide lipid A + H+ + UDP in the cytosol. Glucosyltransferase I (LPS core synthesis), encoded by NZ_DS499539_1_36 or NZ_DS499545_1_40.
- Glucosyl-inner core oligosaccharide lipid A + UDPglucose → Galactosyl-glucosyl-inner core oligosaccharide lipid A + H+ + UDP in the cytosol. Galactosyltransferase I (LPS core synthesis), no gene assigned.
- Galactosyl-glucosyl-inner core oligosaccharide lipid A + UDPglucose → Glucosyl-galactosyl-glucosyl-inner core oligosaccharide lipid A + H+ + UDP in the cytosol. Glucosyltransferase II (LPS core synthesis), no gene assigned.
- Glucosyl-galactosyl-glucosyl-inner core oligosaccharide lipid A + UDPglucose → Glucosyl-glucosyl-galactosyl-glucosyl-inner core oligosaccharide lipid A + H+ + UDP in the cytosol. Glucosyltransferase III (LPS core synthesis), no gene assigned.
- ADP-L-glycero-D-manno-heptose + Glucosyl-glucosyl-galactosyl-glucosyl-inner core oligosaccharide lipid A → ADP + Core oligosaccharide lipid A + H+ in the cytosol. Heptosyltransferase IV (LPS core synthesis) (EC 2.4.1.56), no gene assigned.
- ATP [cytosol] + Core oligosaccharide lipid A [cytosol] + H2O [cytosol] → ADP [cytosol] + H+ [cytosol] + Phosphate [cytosol] + Core oligosaccharide lipid A [periplasm]. Core oligosaccharide lipid A transport via ABC system (periplasm), encoded by NZ_DS499541_1_34.
- ATP [cytosol] + H2O [cytosol] + Core oligosaccharide lipid A [periplasm] → ADP [cytosol] + H+ [cytosol] + Phosphate [cytosol] + Core oligosaccharide lipid A [extracellular space]. Core oligosaccharide lipid A transport via ABC system (periplasm to extracellular), encoded by NZ_DS499549_1_55.
- Core oligosaccharide lipid A [periplasm] → Core oligosaccharide lipid A [extracellular space]. Core oligosaccharide lipid A transport via vector (periplasm to extracellular), no gene assigned.
- ATP [cytosol] + H2O [cytosol] + KDO(2)-lipid (A) [cytosol] → ADP [cytosol] + H+ [cytosol] + Phosphate [cytosol] + KDO(2)-lipid (A) [periplasm]. Lipid A transport via ABC system (periplasm), encoded by NZ_DS499541_1_34 or NZ_DS499549_1_64.
- ATP [cytosol] + H2O [cytosol] + KDO(2)-lipid (A) [periplasm] → ADP [cytosol] + H+ [cytosol] + Phosphate [cytosol] + KDO(2)-lipid (A) [extracellular space]. Lipid A transport via ABC system (periplasm to extracellular), encoded by NZ_DS499549_1_55.
- KDO(2)-lipid (A) + Phosphatidylethanolamine (dioctadec-11-enoyl, n-C18:1) → 1,2-Diacyl-sn-glycerol (dioctadec-11-enoyl, n-C18:1) + Phosphoethanolamine KDO(2)-lipid (A) in the periplasm. Phosphoethanolamine transferase (c-C16:1), no gene assigned.
- ATP [cytosol] + H2O [cytosol] + Phosphoethanolamine KDO(2)-lipid (A) [periplasm] → ADP [cytosol] + H+ [cytosol] + Phosphate [cytosol] + Phosphoethanolamine KDO(2)-lipid (A) [extracellular space]. Phosphoethanolamine lipid A transport via ABC system (periplasm to extracellular), encoded by NZ_DS499549_1_55.
- Cis-hexadec-9-enoyl-[acyl-carrier protein] (n-C16:1) + KDO(2)-lipid IV(A) → Acyl carrier protein + KDO(2)-lipid IV(A) with palmitoleoyl in the cytosol. Endotoxin Synthesis (palmitoleoyl ACP), no gene assigned.
- KDO(2)-lipid IV(A) with palmitoleoyl + Myristoyl-ACP (n-C14:0ACP) → Acyl carrier protein + Cold adapted KDO(2)-lipid (A) in the cytosol. Endotoxin Synthesis (myristoyl transferase), no gene assigned.
- ATP [cytosol] + H2O [cytosol] + Cold adapted KDO(2)-lipid (A) [cytosol] → ADP [cytosol] + H+ [cytosol] + Phosphate [cytosol] + Cold adapted KDO(2)-lipid (A) [periplasm]. Lipid (cold) A transport via ABC system (periplasm), encoded by NZ_DS499541_1_34.
- ATP [cytosol] + H2O [cytosol] + Cold adapted KDO(2)-lipid (A) [periplasm] → ADP [cytosol] + H+ [cytosol] + Phosphate [cytosol] + Cold adapted KDO(2)-lipid (A) [extracellular space]. Cold lipid A transport via ABC system (periplasm to extracellular), encoded by NZ_DS499549_1_55.
- Sedoheptulose 7-phosphate → D-Glycero-D-manno-heptose 7-phosphate in the cytosol. Sedoheptulose 7-phosphate isomerase (EC 5.3.1.28), encoded by NZ_DS499531_1_17.
- ATP + D-Glycero-D-manno-heptose 7-phosphate → ADP + D-Glycero-D-manno-heptose 1,7-bisphosphate + H+ in the cytosol. D-glycero-D-manno-heptose 7-phosphate kinase, encoded by NZ_DS499530_1_14.
- D-Glycero-D-manno-heptose 1,7-bisphosphate + H2O → D-Glycero-D-manno-heptose 1-phosphate + Phosphate in the cytosol. D-glycero-D-manno-heptose 1,7-bisphosphate phosphatase, no gene assigned.
- ATP + D-Glycero-D-manno-heptose 1-phosphate + H+ → ADP-D-glycero-D-manno-heptose + Diphosphate in the cytosol. D-glycero-D-manno-hepose 1-phosphate adenyltransferase (EC 2.7.7.70), encoded by NZ_DS499530_1_14.
- ADP-D-glycero-D-manno-heptose → ADP-L-glycero-D-manno-heptose in the cytosol. ADP-D-glycero-D-manno-heptose epimerase (EC 5.1.3.20), no gene assigned.
- NAD+ + UDP-N-acetyl-D-glucosamine ⇌ H+ + NADH + UDP-2-acetamido-2-deoxy-alpha-D-ribo-hexopyranos-3-ulose in the cytosol. UDP-N-acetylglucosamine 3-dehydrogenase, NAD-dependent, encoded by NZ_DS499547_1_105.
- L-Glutamate + UDP-2-acetamido-2-deoxy-alpha-D-ribo-hexopyranos-3-ulose ⇌ 2-Oxoglutarate + UDP-2-N-acetylglucose-2,3-diamine in the cytosol. UDP-2-acetamido-2-deoxy-alpha-D-ribo-hexopyranos-3-ulose 3-aminotransferase, no gene assigned.
- L-Glutamate + UDP-4-keto-pyranose ⇌ 2-Oxoglutarate + Uridine 5''-diphospho-{beta}-4-deoxy-4-amino-L-arabinose in the cytosol. UDP-4''-ketopentose:UDP-4-amino-4-deoxy-L-arabinose aminotransferase (EC 2.6.1.87), no gene assigned.
- 10-Formyltetrahydrofolate + Uridine 5''-diphospho-{beta}-4-deoxy-4-amino-L-arabinose → H+ + 5,6,7,8-Tetrahydrofolate + Uridine 5''-diphospho-{beta}-4-deoxy-4-formamido-L-arabinose in the cytosol. UDP-L-Ara4N formyltransferase (EC 2.1.2.13), no gene assigned.
- NAD+ + UDP-D-glucuronate → CO2 + NADH + UDP-4-keto-pyranose in the cytosol. UDP-glucuronate C-4'' decarboxylase (EC 1.1.1.305), no gene assigned.

Genes: NZ_DS499549_1_55, NZ_DS499541_1_34, NZ_DS499539_1_36, NZ_DS499545_1_40, NZ_DS499549_1_64, NZ_DS499530_1_14, NZ_DS499551_1_218, NZ_DS499531_1_17, NZ_DS499547_1_105, NZ_DS499546_1_50, NZ_DS499546_1_73